# Peptidoglycan biosynthesis - Pseudarthrobacter sp. Fe7
KEGG pathway psfe00550
Organism: Pseudarthrobacter sp. Fe7 (Prokaryotes > Bacteria > Actinomycetota > Pseudarthrobacter)
Projected from a reference pathway through KEGG orthologs, so not all of it need apply to this organism.
Only part of this genome's gene assignments is listed here.
Class: Metabolism > Glycan biosynthesis and metabolism

Reactions:
UDP-N-acetylmuramate => UDP-N-acetylmuramoyl-L-alanine. ATP + UDP-N-acetylmuramate + L-Alanine <=> ADP + Orthophosphate + UDP-N-acetylmuramoyl-L-alanine (R03193, EC 6.3.2.8). Catalysed by UDP-N-acetylmuramate--alanine ligase: murC (NG819_17010).
UDPMurNAc(oyl-L-Ala-D-gamma-Glu-L-Lys-D-Ala-D-Ala) + di-trans,poly-cis-Undecaprenyl phosphate => MurAc(oyl-L-Ala-D-gamma-Glu-L-Lys-D-Ala-D-Ala)-diphospho-undecaprenol. UDPMurNAc(oyl-L-Ala-D-gamma-Glu-L-Lys-D-Ala-D-Ala) + di-trans,poly-cis-Undecaprenyl phosphate <=> UMP + MurAc(oyl-L-Ala-D-gamma-Glu-L-Lys-D-Ala-D-Ala)-diphospho-undecaprenol (R05629, EC 2.7.8.13). Catalysed by phospho-N-acetylmuramoyl-pentapeptide-transferase: mraY (NG819_17030).
MurAc(oyl-L-Ala-D-gamma-Glu-L-Lys-D-Ala-D-Ala)-diphospho-undecaprenol => Undecaprenyl-diphospho-N-acetylmuramoyl-(N-acetylglucosamine)-L-alanyl-gamma-D-glutamyl-L-lysyl-D-alanyl-D-alanine. MurAc(oyl-L-Ala-D-gamma-Glu-L-Lys-D-Ala-D-Ala)-diphospho-undecaprenol + UDP-N-acetyl-alpha-D-glucosamine <=> Undecaprenyl-diphospho-N-acetylmuramoyl-(N-acetylglucosamine)-L-alanyl-gamma-D-glutamyl-L-lysyl-D-alanyl-D-alanine + UDP (R05662, EC 2.4.1.227). Catalysed by UDP-N-acetylglucosamine--N-acetylmuramyl-(pentapeptide) pyrophosphoryl-undecaprenol N-acetylglucosamine transferase: murG (NG819_17015).
UDP-N-acetylmuramoyl-L-alanyl-D-glutamate => UDP-N-acetylmuramoyl-L-alanyl-gamma-D-glutamyl-meso-2,6-diaminopimelate. ATP + UDP-N-acetylmuramoyl-L-alanyl-D-glutamate + meso-2,6-Diaminoheptanedioate <=> ADP + Orthophosphate + UDP-N-acetylmuramoyl-L-alanyl-gamma-D-glutamyl-meso-2,6-diaminopimelate (R02788, EC 6.3.2.13). Catalysed by UDP-N-acetylmuramoyl-L-alanyl-D-glutamate--2,6-diaminopimelate ligase: NG819_17040.
UDP-N-acetylmuramoyl-L-alanyl-D-glutamyl-6-carboxy-L-lysyl-D-alanyl-D-alanine + di-trans,poly-cis-Undecaprenyl phosphate => Undecaprenyl-diphospho-N-acetylmuramoyl-L-alanyl-D-glutamyl-meso-2,6-diaminopimeloyl-D-alanyl-D-alanine. UDP-N-acetylmuramoyl-L-alanyl-D-glutamyl-6-carboxy-L-lysyl-D-alanyl-D-alanine + di-trans,poly-cis-Undecaprenyl phosphate <=> UMP + Undecaprenyl-diphospho-N-acetylmuramoyl-L-alanyl-D-glutamyl-meso-2,6-diaminopimeloyl-D-alanyl-D-alanine (R05630, EC 2.7.8.13). Catalysed by phospho-N-acetylmuramoyl-pentapeptide-transferase: mraY.
Undecaprenyl-diphospho-N-acetylmuramoyl-L-alanyl-D-glutamyl-meso-2,6-diaminopimeloyl-D-alanyl-D-alanine => Undecaprenyl-diphospho-N-acetylmuramoyl-(N-acetylglucosamine)-L-alanyl-D-glutamyl-meso-2,6-diaminopimeloyl-D-alanyl-D-alanine. Undecaprenyl-diphospho-N-acetylmuramoyl-L-alanyl-D-glutamyl-meso-2,6-diaminopimeloyl-D-alanyl-D-alanine + UDP-N-acetyl-alpha-D-glucosamine <=> Undecaprenyl-diphospho-N-acetylmuramoyl-(N-acetylglucosamine)-L-alanyl-D-glutamyl-meso-2,6-diaminopimeloyl-D-alanyl-D-alanine + UDP (R05032, EC 2.4.1.227). Catalysed by UDP-N-acetylglucosamine--N-acetylmuramyl-(pentapeptide) pyrophosphoryl-undecaprenol N-acetylglucosamine transferase: murG.
di-trans,poly-cis-Undecaprenyl diphosphate => di-trans,poly-cis-Undecaprenyl phosphate. di-trans,poly-cis-Undecaprenyl diphosphate + H2O <=> di-trans,poly-cis-Undecaprenyl phosphate + Orthophosphate (R05627, EC 3.6.1.27). Catalysed by undecaprenyl-diphosphatase: NG819_13525.

Other genes on the map:
NG819_08140: FtsW/RodA/SpoVE family cell cycle protein [K03588; EC 2.4.99.28]
NG819_09785: M15 family metallopeptidase [K07260; EC 3.4.17.14]
